One subsystem of SRR22360818_bin.16 (ParkinsonLab/Chicken_microbiome), a genome-scale metabolic model of an organism or community that the file does not name: 6 reactions and 2 genes.

reaction | equation | compartment | EC | gene rule | PMID
thymidine:phosphate deoxy-alpha-D-ribosyltransferase | Phosphate + Thymidine <-> Thymine + deoxyribose-1-phosphate | cytosol | 2.4.2.2, 2.4.2.4 | k141_4184_57_782 | -
Deoxyguanosine:orthophosphate ribosyltransferase | Phosphate + Deoxyguanosine <-> Guanine + deoxyribose-1-phosphate | cytosol | 2.4.2.2, 2.4.2.4 | k141_4184_57_782 or k141_50607_15766_16470 | -
deoxyuridine:orthophosphate 2-deoxy-D-ribosyltransferase | Phosphate + Deoxyuridine <-> Uracil + deoxyribose-1-phosphate | cytosol | 2.4.2.2, 2.4.2.4 | k141_4184_57_782 or k141_50607_15766_16470 | -
Deoxyinosine:orthophosphate ribosyltransferase | Phosphate + Deoxyinosine <-> HYXN + deoxyribose-1-phosphate | cytosol | 2.4.2.2, 2.4.2.4 | k141_4184_57_782 or k141_50607_15766_16470 | -
5-fluorodeoxyuridine:phosphate deoxy-alpha-D-ribosyltransferase | deoxyribose-1-phosphate + 5-FU <-> Phosphate + Floxuridine | cytosol | 2.4.2.2, 2.4.2.4 | k141_4184_57_782 | -
5'-deoxy-5-fluorouridine:phosphate deoxy-alpha-D-ribosyltransferase | Phosphate + Doxifluridine <-> 5-FU + 5-Deoxyribose-1-phosphate | cytosol | 2.4.2.2, 2.4.2.4 | k141_4184_57_782 | -

Subsystem: pyrimidine deoxyribonucleosides degradation